GCA_000026225.1 (dienerlab/2026_strain_course), a genome-scale metabolic model of an organism or community that the file does not name: subsystems with one or two reactions (part 3 of 4)

1. dTTP:alpha-D-glucose-1-phosphate thymidylyltransferase, EC 2.7.7.24
   Glucose-1-phosphate + TTP <-> PPi + dTDPglucose  (cytosol)
   Genes: CU928158_2_3526
2. dTDPglucose 4,6-hydro-lyase, EC 4.2.1.46
   dTDPglucose -> H2O + dTDP-4-oxo-6-deoxy-D-glucose  (cytosol)
   Genes: CU928158_2_3527
Subsystem: dTDP-4-O-demethyl-beta-L-noviose biosynthesis

1. dTTP:alpha-D-glucose-1-phosphate thymidylyltransferase, EC 2.7.7.24
   Glucose-1-phosphate + TTP <-> PPi + dTDPglucose  (cytosol)
   Genes: CU928158_2_3526
2. dTDPglucose 4,6-hydro-lyase, EC 4.2.1.46
   dTDPglucose -> H2O + dTDP-4-oxo-6-deoxy-D-glucose  (cytosol)
   Genes: CU928158_2_3527
Subsystem: dTDP-D-beta-fucofuranose biosynthesis

1. dTTP:alpha-D-glucose-1-phosphate thymidylyltransferase, EC 2.7.7.24
   Glucose-1-phosphate + TTP <-> PPi + dTDPglucose  (cytosol)
   Genes: CU928158_2_3526
2. dTDPglucose 4,6-hydro-lyase, EC 4.2.1.46
   dTDPglucose -> H2O + dTDP-4-oxo-6-deoxy-D-glucose  (cytosol)
   Genes: CU928158_2_3527
Subsystem: dTDP-3-acetamido-3,6-dideoxy-alpha-D-glucose biosynthesis

1. dTTP:alpha-D-glucose-1-phosphate thymidylyltransferase, EC 2.7.7.24
   Glucose-1-phosphate + TTP <-> PPi + dTDPglucose  (cytosol)
   Genes: CU928158_2_3526
2. dTDPglucose 4,6-hydro-lyase, EC 4.2.1.46
   dTDPglucose -> H2O + dTDP-4-oxo-6-deoxy-D-glucose  (cytosol)
   Genes: CU928158_2_3527
Subsystem: dTDP-6-deoxy-alpha-D-allose biosynthesis

1. dTTP:alpha-D-glucose-1-phosphate thymidylyltransferase, EC 2.7.7.24
   Glucose-1-phosphate + TTP <-> PPi + dTDPglucose  (cytosol)
   Genes: CU928158_2_3526
2. dTDPglucose 4,6-hydro-lyase, EC 4.2.1.46
   dTDPglucose -> H2O + dTDP-4-oxo-6-deoxy-D-glucose  (cytosol)
   Genes: CU928158_2_3527
Subsystem: dTDP-alpha-D-mycaminose biosynthesis

1. dTTP:alpha-D-glucose-1-phosphate thymidylyltransferase, EC 2.7.7.24
   Glucose-1-phosphate + TTP <-> PPi + dTDPglucose  (cytosol)
   Genes: CU928158_2_3526
2. dTDPglucose 4,6-hydro-lyase, EC 4.2.1.46
   dTDPglucose -> H2O + dTDP-4-oxo-6-deoxy-D-glucose  (cytosol)
   Genes: CU928158_2_3527
Subsystem: dTDP-beta-L-4-epi-vancosamine biosynthesis

1. dTTP:alpha-D-glucose-1-phosphate thymidylyltransferase, EC 2.7.7.24
   Glucose-1-phosphate + TTP <-> PPi + dTDPglucose  (cytosol)
   Genes: CU928158_2_3526
2. dTDPglucose 4,6-hydro-lyase, EC 4.2.1.46
   dTDPglucose -> H2O + dTDP-4-oxo-6-deoxy-D-glucose  (cytosol)
   Genes: CU928158_2_3527
Subsystem: dTDP-beta-L-digitoxose biosynthesis

1. dTTP:alpha-D-glucose-1-phosphate thymidylyltransferase, EC 2.7.7.24
   Glucose-1-phosphate + TTP <-> PPi + dTDPglucose  (cytosol)
   Genes: CU928158_2_3526
2. dTDPglucose 4,6-hydro-lyase, EC 4.2.1.46
   dTDPglucose -> H2O + dTDP-4-oxo-6-deoxy-D-glucose  (cytosol)
   Genes: CU928158_2_3527
Subsystem: dTDP-D-ravidosamine and dTDP-4-acetyl-D-ravidosamine biosynthesis

1. dTTP:alpha-D-glucose-1-phosphate thymidylyltransferase, EC 2.7.7.24
   Glucose-1-phosphate + TTP <-> PPi + dTDPglucose  (cytosol)
   Genes: CU928158_2_3526
2. dTDPglucose 4,6-hydro-lyase, EC 4.2.1.46
   dTDPglucose -> H2O + dTDP-4-oxo-6-deoxy-D-glucose  (cytosol)
   Genes: CU928158_2_3527
Subsystem: dTDP-L-daunosamine biosynthesis

1. dTTP:alpha-D-glucose-1-phosphate thymidylyltransferase, EC 2.7.7.24
   Glucose-1-phosphate + TTP <-> PPi + dTDPglucose  (cytosol)
   Genes: CU928158_2_3526
2. dTDPglucose 4,6-hydro-lyase, EC 4.2.1.46
   dTDPglucose -> H2O + dTDP-4-oxo-6-deoxy-D-glucose  (cytosol)
   Genes: CU928158_2_3527
Subsystem: dTDP-sibirosamine biosynthesis

1. (R)-Malate hydro-lyase, EC 4.2.1.31
   D-Malate <-> H2O + Maleate  (cytosol)
   Genes: CU928158_2_3478 and CU928158_2_89
Subsystem: gentisate degradation II

1. L-Arabinonate hydro-lyase, EC 4.2.1.25
   L-Arabinonate -> H2O + 2-Dehydro-3-deoxy-L-pentonate  (cytosol)
   Genes: CU928158_2_3542
Subsystem: L-arabinose degradation V

1. Phenylacetaldehyde:NAD+ oxidoreductase, EC 1.2.1.39
   H2O + NAD + alpha-Tolualdehyde <-> H+ + NADH + PACT  (cytosol)
   Genes: CU928158_2_1428 or CU928158_2_1459 or CU928158_2_1518 or CU928158_2_2914 or CU928158_2_3404 or CU928158_2_382
Subsystem: phenylethylamine degradation II

1. Phenylacetaldehyde:NAD+ oxidoreductase, EC 1.2.1.39
   H2O + NAD + alpha-Tolualdehyde <-> H+ + NADH + PACT  (cytosol)
   Genes: CU928158_2_1428 or CU928158_2_1459 or CU928158_2_1518 or CU928158_2_2914 or CU928158_2_3404 or CU928158_2_382
Subsystem: styrene degradation

1. Phenylacetaldehyde:NAD+ oxidoreductase, EC 1.2.1.39
   H2O + NAD + alpha-Tolualdehyde <-> H+ + NADH + PACT  (cytosol)
   Genes: CU928158_2_1428 or CU928158_2_1459 or CU928158_2_1518 or CU928158_2_2914 or CU928158_2_3404 or CU928158_2_382
Subsystem: phenylethanol degradation

1. Phenylacetate:CoA ligase, EC 6.2.1.30
   ATP + CoA + PACT -> PPi + 2 H+ + AMP + Phenylacetyl-CoA  (cytosol)
   Genes: CU928158_2_1504
Subsystem: phenylacetate degradation II (anaerobic)

1. p-cumic alcohol:NAD+ oxidoreductase, EC 1.2.1.8
   H2O + NAD + Betaine aldehyde -> 2 H+ + NADH + BET  (cytosol)
   Genes: CU928158_2_1428 or CU928158_2_1459 or CU928158_2_1518 or CU928158_2_2914 or CU928158_2_3404 or CU928158_2_382
2. p-Cumic alcohol:NADP+ oxidoreductase, EC 1.2.1.8
   H2O + NADP + Betaine aldehyde <-> 2 H+ + NADPH + BET  (cytosol)
   Genes: CU928158_2_1428 or CU928158_2_1459 or CU928158_2_1518 or CU928158_2_2914 or CU928158_2_3404 or CU928158_2_382
Subsystem: glycine betaine biosynthesis I (Gram-negative bacteria)

1. p-cumic alcohol:NAD+ oxidoreductase, EC 1.2.1.8
   H2O + NAD + Betaine aldehyde -> 2 H+ + NADH + BET  (cytosol)
   Genes: CU928158_2_1428 or CU928158_2_1459 or CU928158_2_1518 or CU928158_2_2914 or CU928158_2_3404 or CU928158_2_382
2. p-Cumic alcohol:NADP+ oxidoreductase, EC 1.2.1.8
   H2O + NADP + Betaine aldehyde <-> 2 H+ + NADPH + BET  (cytosol)
   Genes: CU928158_2_1428 or CU928158_2_1459 or CU928158_2_1518 or CU928158_2_2914 or CU928158_2_3404 or CU928158_2_382
Subsystem: choline degradation I

1. 2-Hydroxymuconate semialdehyde:NAD+ 6-oxidoreductase, EC 1.2.1.85
   H2O + NAD + 2-Hydroxymuconic semialdehyde <-> 2 H+ + NADH + 2-Hydroxymuconate  (cytosol)
   Genes: CU928158_2_1428 or CU928158_2_1459 or CU928158_2_1518 or CU928158_2_2914 or CU928158_2_3404 or CU928158_2_382
Subsystem: catechol degradation to 2-hydroxypentadienoate II

1. 2-Hydroxymuconate semialdehyde:NAD+ 6-oxidoreductase, EC 1.2.1.85
   H2O + NAD + 2-Hydroxymuconic semialdehyde <-> 2 H+ + NADH + 2-Hydroxymuconate  (cytosol)
   Genes: CU928158_2_1428 or CU928158_2_1459 or CU928158_2_1518 or CU928158_2_2914 or CU928158_2_3404 or CU928158_2_382
Subsystem: protocatechuate degradation III (para-cleavage pathway)

1. 2-Hydroxymuconate semialdehyde:NAD+ 6-oxidoreductase, EC 1.2.1.85
   H2O + NAD + 2-Hydroxymuconic semialdehyde <-> 2 H+ + NADH + 2-Hydroxymuconate  (cytosol)
   Genes: CU928158_2_1428 or CU928158_2_1459 or CU928158_2_1518 or CU928158_2_2914 or CU928158_2_3404 or CU928158_2_382
Subsystem: 4-amino-3-hydroxybenzoate degradation

1. 2-Hydroxymuconate semialdehyde:NAD+ 6-oxidoreductase, EC 1.2.1.85
   H2O + NAD + 2-Hydroxymuconic semialdehyde <-> 2 H+ + NADH + 2-Hydroxymuconate  (cytosol)
   Genes: CU928158_2_1428 or CU928158_2_1459 or CU928158_2_1518 or CU928158_2_2914 or CU928158_2_3404 or CU928158_2_382
Subsystem: 2,3-dihydroxybenzoate degradation

1. Hg:NADP+ oxidoreductase, EC 1.16.1.1
   H+ + NADPH + Hg2+ -> NADP + Hg  (cytosol)
   Genes: CU928158_2_131 or CU928158_2_3323
Subsystem: phenylmercury acetate degradation

1. D-Sorbitol:(acceptor) 1-oxidoreductase, EC 1.1.99.21
   H+ + FAD + Sorbitol -> FADH2 + L-Sorbose  (cytosol)
   Genes: CU928158_2_139
Subsystem: L-ascorbate biosynthesis III

1. D-Sorbitol:(acceptor) 1-oxidoreductase, EC 1.1.99.21
   H+ + FAD + Sorbitol -> FADH2 + L-Sorbose  (cytosol)
   Genes: CU928158_2_139
Subsystem: 2-keto-L-gulonate biosynthesis

1. L-Gulono-1,4-lactone lactonohydrolase, EC 3.1.1.17
   H2O + L-Gulonolactone <-> H+ + Gulonate  (cytosol)
Subsystem: D-galactose degradation II

1. salicylaldehyde:NAD+ oxidoreductase, EC 1.2.1.65
   H2O + NAD + Salicylaldehyde <-> 2 H+ + NADH + SALC  (cytosol)
   Genes: CU928158_2_1428 or CU928158_2_1459 or CU928158_2_1518 or CU928158_2_2914 or CU928158_2_382
Subsystem: naphthalene degradation (aerobic)

1. salicylaldehyde:NAD+ oxidoreductase, EC 1.2.1.65
   H2O + NAD + Salicylaldehyde <-> 2 H+ + NADH + SALC  (cytosol)
   Genes: CU928158_2_1428 or CU928158_2_1459 or CU928158_2_1518 or CU928158_2_2914 or CU928158_2_382
Subsystem: carbaryl degradation

1. Methylitaconate delta2-delta3-isomerase, EC 5.3.3.6
   Methylitaconate <-> Dimethylmaleic acid  (cytosol)
   Genes: CU928158_2_3479
Subsystem: nicotinate degradation III

1. 3-Dehydroquinate hydro-lyase, EC 4.2.1.10
   5-Dehydroquinate -> H2O + 3-Dehydroshikimate  (cytosol)
   Genes: CU928158_2_85
Subsystem: gallate biosynthesis

1. 7,8-Diaminononanoate:carbon-dioxide cyclo-ligase, EC 6.3.3.3
   CO2 + ATP + 7-8-Diaminononanoate -> Phosphate + 3 H+ + ADP + Dethiobiotin  (cytosol)
   Genes: CU928158_2_1352 or CU928158_2_2218
2. Dethiobiotin:sulfur sulfurtransferase, EC 2.8.1.6
   2 S-Adenosyl-L-methionine + Dethiobiotin + 2 Reducedferredoxin + S -> 2 L-Methionine + BIOT + 2 5'-Deoxyadenosine + 2 Oxidizedferredoxin  (cytosol)
   Genes: CU928158_2_2221
Subsystem: biotin biosynthesis from 8-amino-7-oxononanoate II

1. 7,8-Diaminononanoate:carbon-dioxide cyclo-ligase, EC 6.3.3.3
   CO2 + ATP + 7-8-Diaminononanoate -> Phosphate + 3 H+ + ADP + Dethiobiotin  (cytosol)
   Genes: CU928158_2_1352 or CU928158_2_2218
2. Dethiobiotin:sulfur sulfurtransferase, EC 2.8.1.6
   2 S-Adenosyl-L-methionine + Dethiobiotin + 2 Reducedferredoxin + S -> 2 L-Methionine + BIOT + 2 5'-Deoxyadenosine + 2 Oxidizedferredoxin  (cytosol)
   Genes: CU928158_2_2221
Subsystem: biotin biosynthesis from 8-amino-7-oxononanoate III

1. 6-Carboxyhyxanoate:CoA ligase (AMP-forming), EC 6.2.1.14
   ATP + CoA + Pimelate -> PPi + H+ + AMP + Pimeloyl-CoA  (cytosol)
   Genes: CU928158_2_446
2. 6-Carboxyhexanoyl-CoA:L-alanine C-carboxyhexanoyltransferase (decarboxylating), EC 2.3.1.47
   H+ + L-Alanine + Pimeloyl-CoA -> CO2 + CoA + 8-Amino-7-oxononanoate  (cytosol)
   Genes: CU928158_2_2220 or CU928158_2_3692
Subsystem: 8-amino-7-oxononanoate biosynthesis III

1. 6-Carboxyhexanoyl-CoA:L-alanine C-carboxyhexanoyltransferase (decarboxylating), EC 2.3.1.47
   H+ + L-Alanine + Pimeloyl-CoA -> CO2 + CoA + 8-Amino-7-oxononanoate  (cytosol)
   Genes: CU928158_2_2220 or CU928158_2_3692
Subsystem: 8-amino-7-oxononanoate biosynthesis II

1. L-glutamate 5-semialdehyde dehydratase (spontaneous)
   L-Glutamate5-semialdehyde -> H2O + H+ + 1-Pyrroline-5-carboxylate  (cytosol)
2. phenazine-1-carboxylic acid synthesis, step 2, EC 1.1.1.399
   H2O + 2-amino-2-deoxyisochorismic acid -> H+ + Pyruvate + trans-2,3-dihydro-3-hydroxyanthranilic acid  (cytosol)
   Genes: CU928158_2_2373 or CU928158_2_2708 or CU928158_2_309 or CU928158_2_3224 or CU928158_2_398
Subsystem: indolmycin biosynthesis

1. CDP-4-dehydro-3,6-dideoxy-D-glucose:NAD+ 3-oxydoreductase, EC 1.17.1.1
   H+ + NADH + CDP-4-dehydro-6-deoxy-D-glucose -> H2O + NAD + CDP-4-dehydro-3,6-dideoxy-D-glucose  (cytosol)
   Genes: CU928158_2_1393
2. CDP-4-dehydro-3,6-dideoxy-D-glucose:NADP+ 3-oxydoreductase, EC 1.17.1.1
   H+ + NADPH + CDP-4-dehydro-6-deoxy-D-glucose -> H2O + NADP + CDP-4-dehydro-3,6-dideoxy-D-glucose  (cytosol)
   Genes: CU928158_2_1393
Subsystem: CDP-4-dehydro-3,6-dideoxy-D-glucose biosynthesis

1. ATP:4-amino-5-hydroxymethyl-2-methylpyrimidine 5-phosphotransferase, EC 2.7.1.49
   ATP + Toxopyrimidine -> H+ + ADP + 4-Amino-5-phosphomethyl-2-methylpyrimidine  (cytosol)
   Genes: CU928158_2_2078 or CU928158_2_694
2. ATP:4-amino-2-methyl-5-phosphomethylpyrimidine phosphotransferase, EC 2.7.4.7
   H+ + ATP + 4-Amino-5-phosphomethyl-2-methylpyrimidine <-> ADP + 4-Amino-2-methyl-5-diphosphomethylpyrimidine  (cytosol)
   Genes: CU928158_2_2078
Subsystem: hydroxymethylpyrimidine salvage

1. 4-Deoxy-beta-D-gluc-4-enuronosyl-(1,3)-N-acetyl-D-galactosamine-6-sulfate 6-sulfohydrolase, EC 3.1.6.10
   H2O + 4-Deoxy-beta-D-gluc-4-enuronosyl-(1,3)-N-acetyl-D-galactosamine 6-sulfate -> H+ + Sulfate + 4-Deoxy-beta-D-gluc-4-enuronosyl-(1,3)-N-acetyl-D-galactosamine  (cytosol)
   Genes: CU928158_2_3518
Subsystem: chondroitin sulfate degradation I (bacterial)

1. Gallate:oxygen 3,4-oxidoreductase (decyclizing), EC 1.13.11.3
   O2 + Gallate -> H2O + H+ + 2-Pyrone-4,6-dicarboxylate  (cytosol)
Subsystem: gallate degradation II

1. ATP:D-allose 6-phosphotransferase, EC 2.7.1.55
   ATP + D-Allose -> ADP + D-Allose 6-phosphate  (cytosol)
   Genes: CU928158_2_4055
2. D-allose-6-phosphate aldose-ketose-isomerase, EC 5.3.1.-
   D-Allose 6-phosphate <-> Allulose 6-phosphate  (cytosol)
   Genes: CU928158_2_398 or CU928158_2_4049
Subsystem: D-allose degradation

1. epsilon-Caprolactone lactonohydrolase, EC 3.1.1.17
   H2O + 2-Oxepanone -> H+ + 6-Hydroxyhexanoate  (cytosol)
2. 6-Oxohexanoate:NADP oxidoreductase, EC 1.2.1.4
   H2O + NADP + 6-Oxohexanoate <-> 2 H+ + NADPH + Adipate  (cytosol)
   Genes: CU928158_2_1428 or CU928158_2_1459 or CU928158_2_1518 or CU928158_2_2914 or CU928158_2_3404 or CU928158_2_382
Subsystem: cyclohexanol degradation

1. 2-Aminomuconate semialdehyde:NAD+ 6-oxidoreductase, EC 1.2.1.32
   H2O + NAD + 2-Aminomuconate semialdehyde <-> 3 H+ + NADH + o-Aminomuconate  (cytosol)
   Genes: CU928158_2_1428 or CU928158_2_1518 or CU928158_2_2914 or CU928158_2_3404 or CU928158_2_382
2. 2-hydroxy-5-methyl-cis,cis-muconic semialdehyde:NAD+ 6-oxidoreductase, EC 1.2.1.32
   H2O + NAD + 2-Hydroxy-5-methyl-cis,cis-muconic semialdehyde <-> 2 H+ + NADH + 2-Hydroxy-5-methyl-cis,cis-muconate  (cytosol)
   Genes: CU928158_2_1428 or CU928158_2_1518 or CU928158_2_2914 or CU928158_2_3404 or CU928158_2_382
Subsystem: 2-amino-3-carboxymuconate semialdehyde degradation to 2-hydroxypentadienoate

1. 2-Aminomuconate semialdehyde:NAD+ 6-oxidoreductase, EC 1.2.1.32
   H2O + NAD + 2-Aminomuconate semialdehyde <-> 3 H+ + NADH + o-Aminomuconate  (cytosol)
   Genes: CU928158_2_1428 or CU928158_2_1518 or CU928158_2_2914 or CU928158_2_3404 or CU928158_2_382
2. 2-hydroxy-5-methyl-cis,cis-muconic semialdehyde:NAD+ 6-oxidoreductase, EC 1.2.1.32
   H2O + NAD + 2-Hydroxy-5-methyl-cis,cis-muconic semialdehyde <-> 2 H+ + NADH + 2-Hydroxy-5-methyl-cis,cis-muconate  (cytosol)
   Genes: CU928158_2_1428 or CU928158_2_1518 or CU928158_2_2914 or CU928158_2_3404 or CU928158_2_382
Subsystem: 2-aminophenol degradation

1. CMP-3-deoxy-D-manno-oct-2-ulosonate:lipid IVA 3-deoxy-D-manno-oct-2-ulosonate transferase, EC 2.4.99.12
   CMP-KDO + Lipid IV(A) -> H+ + CMP + KDO-lipid IV(A)  (cytosol)
   Genes: CU928158_2_3709
2. CMP-3-deoxy-D-manno-oct-2-ulosonate:(KDO)-lipid IVA 3-deoxy-D-manno-oct-2-ulosonate transferase, EC 2.4.99.13
   CMP-KDO + KDO-lipid IV(A) -> H+ + CMP + kdo2-lipid iva  (cytosol)
   Genes: CU928158_2_3709
Subsystem: Kdo transfer to lipid IVA I

1. CMP-3-deoxy-D-manno-oct-2-ulosonate:lipid IVA 3-deoxy-D-manno-oct-2-ulosonate transferase, EC 2.4.99.12
   CMP-KDO + Lipid IV(A) -> H+ + CMP + KDO-lipid IV(A)  (cytosol)
   Genes: CU928158_2_3709
Subsystem: Kdo transfer to lipid IVA II

1. CMP-3-deoxy-D-manno-oct-2-ulosonate:lipid IVA 3-deoxy-D-manno-oct-2-ulosonate transferase, EC 2.4.99.12
   CMP-KDO + Lipid IV(A) -> H+ + CMP + KDO-lipid IV(A)  (cytosol)
   Genes: CU928158_2_3709
2. CMP-3-deoxy-D-manno-oct-2-ulosonate:(KDO)-lipid IVA 3-deoxy-D-manno-oct-2-ulosonate transferase, EC 2.4.99.13
   CMP-KDO + KDO-lipid IV(A) -> H+ + CMP + kdo2-lipid iva  (cytosol)
   Genes: CU928158_2_3709
Subsystem: Kdo transfer to lipid IVA (P. putida)

1. CMP-3-deoxy-D-manno-oct-2-ulosonate:lipid IVA 3-deoxy-D-manno-oct-2-ulosonate transferase, EC 2.4.99.12
   CMP-KDO + Lipid IV(A) -> H+ + CMP + KDO-lipid IV(A)  (cytosol)
   Genes: CU928158_2_3709
2. CMP-3-deoxy-D-manno-oct-2-ulosonate:(KDO)-lipid IVA 3-deoxy-D-manno-oct-2-ulosonate transferase, EC 2.4.99.13
   CMP-KDO + KDO-lipid IV(A) -> H+ + CMP + kdo2-lipid iva  (cytosol)
   Genes: CU928158_2_3709
Subsystem: Kdo transfer to lipid IVA (P. gingivalis)

1. CMP-3-deoxy-D-manno-oct-2-ulosonate:lipid IVA 3-deoxy-D-manno-oct-2-ulosonate transferase, EC 2.4.99.12
   CMP-KDO + Lipid IV(A) -> H+ + CMP + KDO-lipid IV(A)  (cytosol)
   Genes: CU928158_2_3709
2. CMP-3-deoxy-D-manno-oct-2-ulosonate:(KDO)-lipid IVA 3-deoxy-D-manno-oct-2-ulosonate transferase, EC 2.4.99.13
   CMP-KDO + KDO-lipid IV(A) -> H+ + CMP + kdo2-lipid iva  (cytosol)
   Genes: CU928158_2_3709
Subsystem: Kdo transfer to lipid IVA (generic)

1. CMP-3-deoxy-D-manno-oct-2-ulosonate:lipid IVA 3-deoxy-D-manno-oct-2-ulosonate transferase, EC 2.4.99.12
   CMP-KDO + Lipid IV(A) -> H+ + CMP + KDO-lipid IV(A)  (cytosol)
   Genes: CU928158_2_3709
Subsystem: Kdo transfer to lipid IVA (Vibrio cholerae serogroup O1 El Tor)

1. CMP-3-deoxy-D-manno-oct-2-ulosonate:lipid IVA 3-deoxy-D-manno-oct-2-ulosonate transferase, EC 2.4.99.12
   CMP-KDO + Lipid IV(A) -> H+ + CMP + KDO-lipid IV(A)  (cytosol)
   Genes: CU928158_2_3709
2. CMP-3-deoxy-D-manno-oct-2-ulosonate:(KDO)-lipid IVA 3-deoxy-D-manno-oct-2-ulosonate transferase, EC 2.4.99.13
   CMP-KDO + KDO-lipid IV(A) -> H+ + CMP + kdo2-lipid iva  (cytosol)
   Genes: CU928158_2_3709
Subsystem: Kdo transfer to lipid IVA (Brucella)

1. CMP-3-deoxy-D-manno-oct-2-ulosonate:lipid IVA 3-deoxy-D-manno-oct-2-ulosonate transferase, EC 2.4.99.12
   CMP-KDO + Lipid IV(A) -> H+ + CMP + KDO-lipid IV(A)  (cytosol)
   Genes: CU928158_2_3709
2. CMP-3-deoxy-D-manno-oct-2-ulosonate:(KDO)-lipid IVA 3-deoxy-D-manno-oct-2-ulosonate transferase, EC 2.4.99.13
   CMP-KDO + KDO-lipid IV(A) -> H+ + CMP + kdo2-lipid iva  (cytosol)
   Genes: CU928158_2_3709
Subsystem: Kdo transfer to lipid IVA (H. pylori)

1. 3-Ketolactose galactohydrolase, EC 3.2.1.23
   H2O + 3-Ketolactose -> beta-D-Glucose + 3-Keto-beta-D-galactose  (cytosol)
   Genes: CU928158_2_2524 or CU928158_2_2697 or CU928158_2_333 or CU928158_2_3743 or CU928158_2_3802
Subsystem: lactose degradation II

1. L-2-aminohexanedioate:L-cysteine:L-valine ligase (AMP-forming, valine-inverting), EC 6.3.2.26
   H2O + 3 ATP + L-Cysteine + L-Valine + L-2-Aminoadipate -> 3 PPi + 6 H+ + 3 AMP + ACV  (cytosol)
   Genes: CU928158_2_2382
Subsystem: isopenicillin N biosynthesis

1. L-erythro-4-Hydroxyglutamate:NAD+ oxidoreductase, EC 1.2.1.88
   2 H+ + NADH + 4-Hydroxy-L-glutamate <-> H2O + NAD + L-4-Hydroxyglutamatesemialdehyde  (cytosol)
   Genes: CU928158_2_1809 or CU928158_2_2914 or CU928158_2_3404
2. proline oxidase, EC 1.5.5.2
   L-Proline + Ubiquinone-8 -> H+ + 1-Pyrroline-5-carboxylate + Ubiquinol-8  (cytosol)
   Genes: CU928158_2_1809 or CU928158_2_2505
Subsystem: (5R)-carbapenem carboxylate biosynthesis

1. 6-Oxohexanoate:NADP oxidoreductase, EC 1.2.1.4
   H2O + NADP + 6-Oxohexanoate <-> 2 H+ + NADPH + Adipate  (cytosol)
   Genes: CU928158_2_1428 or CU928158_2_1459 or CU928158_2_1518 or CU928158_2_2914 or CU928158_2_3404 or CU928158_2_382
Subsystem: nylon-6 oligomer degradation

1. rxn03561, EC 1.14.12.25
   H+ + O2 + NADH + p-Cumate -> NAD + cis-2,3-Dihydroxy-2,3-dihydro-p-cumate  (cytosol)
   Genes: CU928158_2_1391
Subsystem: p-cumate degradation to 2-hydroxypentadienoate

1. 4-(hydroxymethyl)benzenesulfonate:NAD+ oxidoreductase, EC 1.1.1.257
   NAD + 4-Sulfobenzyl alcohol <-> H+ + NADH + 4-Sulfobenzaldehyde  (cytosol)
   Genes: CU928158_2_1428 or CU928158_2_1518 or CU928158_2_382
2. 4-formylbenzenesulfonate:NAD+ oxidoreductase, EC 1.2.1.62
   H2O + NAD + 4-Sulfobenzaldehyde <-> 2 H+ + NADH + 4-Sulfobenzoate  (cytosol)
   Genes: CU928158_2_1428 or CU928158_2_1518 or CU928158_2_382
Subsystem: 4-toluenesulfonate degradation I

1. Chloroacetic acid halidohydrolase, EC 3.8.1.2
   H2O + Chloroacetic acid <-> H+ + Glycolate + Cl-  (cytosol)
Subsystem: fluoroacetate degradation

1. Chloroacetic acid halidohydrolase, EC 3.8.1.2
   H2O + Chloroacetic acid <-> H+ + Glycolate + Cl-  (cytosol)
2. (S)-2-haloacid halidohydrolase, EC 3.8.1.2
   H2O + (S)-2-Haloacid <-> 2 H+ + Halide + (R)-2-Hydroxyacid  (cytosol)
Subsystem: 2-chloroacrylate degradation I

1. Chloroacetic acid halidohydrolase, EC 3.8.1.2
   H2O + Chloroacetic acid <-> H+ + Glycolate + Cl-  (cytosol)
Subsystem: butachlor degradation

1. formaldehyde:NAD+ oxidoreductase (mycothiol-formylating), EC 1.1.1.306
   NAD + Formaldehyde + Mycothiol <-> H+ + NADH + S-Formylmycothiol  (cytosol)
   Genes: CU928158_2_2958
2. S-(hydroxymethyl)mycothiol:NAD+ oxidoreductase, EC 1.1.1.306
   NAD + (1S,2R,3R,4S,5S,6R)-2,3,4,5,6-pentahydroxycyclohexyl 2-{[N-acetyl-S-(hydroxymethyl)-L-cysteinyl]amino}-2-deoxy-alpha-D-glucopyranoside <-> H+ + NADH + S-Formylmycothiol  (cytosol)
   Genes: CU928158_2_2958
Subsystem: formaldehyde oxidation V (bacillithiol-dependent)

1. formaldehyde:NAD+ oxidoreductase (mycothiol-formylating), EC 1.1.1.306
   NAD + Formaldehyde + Mycothiol <-> H+ + NADH + S-Formylmycothiol  (cytosol)
   Genes: CU928158_2_2958
2. S-(hydroxymethyl)mycothiol:NAD+ oxidoreductase, EC 1.1.1.306
   NAD + (1S,2R,3R,4S,5S,6R)-2,3,4,5,6-pentahydroxycyclohexyl 2-{[N-acetyl-S-(hydroxymethyl)-L-cysteinyl]amino}-2-deoxy-alpha-D-glucopyranoside <-> H+ + NADH + S-Formylmycothiol  (cytosol)
   Genes: CU928158_2_2958
Subsystem: formaldehyde oxidation III (mycothiol-dependent)

1. Taurine, 2-oxoglutarate:O2 oxidoreductase (sulfite-forming), EC 1.14.11.17
   O2 + 2-Oxoglutarate + Taurine -> CO2 + Succinate + Sulfite + Aminoacetaldehyde  (cytosol)
   Genes: CU928158_2_2519
Subsystem: taurine degradation IV

1. Methylmalonyl-CoA carboxy-lyase, EC 4.1.1.9
   Methylmalonyl-CoA -> CO2 + Propionyl-CoA  (cytosol)
   Genes: CU928158_2_25 or CU928158_2_1190 or CU928158_2_1733 or CU928158_2_2974 or CU928158_2_2976 or CU928158_2_2977
2. methylmalonyl-CoA carboxy-lyase, EC 4.1.1.9
   H+ + L-methylmalonyl-CoA -> CO2 + Propionyl-CoA  (cytosol)
   Genes: CU928158_2_25 or CU928158_2_1190 or CU928158_2_1733 or CU928158_2_2974 or CU928158_2_2976 or CU928158_2_2977
Subsystem: conversion of succinate to propanoate

1. 4-amino-4-deoxychorismate pyruvate-lyase, EC 4.1.3.38
   ADC -> H+ + Pyruvate + ABEE  (cytosol)
   Genes: CU928158_2_1731 or CU928158_2_1732
Subsystem: 4-aminobenzoate biosynthesis II

1. dicarboxylate 3oxoacyl-coa thiolase (c7:0), EC 2.3.1.-
   CoA + 3-Ketopimelyl-CoA <-> Acetyl-CoA + Glutaryl-CoA  (cytosol)
   Genes: CU928158_2_1505 or CU928158_2_1539 or CU928158_2_2641 or CU928158_2_3449 or CU928158_2_870
Subsystem: benzoyl-CoA degradation II (anaerobic)

1. Benzylsuccinate fumarate-lyase, EC 4.1.99.11
   Fumarate + Toluol -> Benzylsuccinate  (cytosol)
   Genes: CU928158_2_1887 or CU928158_2_3599 or CU928158_2_899
Subsystem: toluene degradation to benzoyl-CoA (anaerobic)

1. D-sorbitol-6-phosphate:NAD 2-oxidoreductase, EC 1.1.1.140
   NAD + Sorbitol 6-phosphate <-> H+ + NADH + D-fructose-6-phosphate  (cytosol)
   Genes: CU928158_2_3855
2. D-Mannitol-1-phosphate:NAD+ 5-oxidoreductase, EC 1.1.1.17
   NAD + D-mannitol-1-phosphate <-> H+ + NADH + 6-O-phosphonato-beta-D-fructofuranose  (cytosol)
   Genes: CU928158_2_2720 or CU928158_2_3412 or CU928158_2_3850 or CU928158_2_3855
Subsystem: D-sorbitol degradation II

1. N,N,N-trimethylamine,NADPH:oxygen oxidoreductase (N-oxide-forming), EC 1.14.13.8
   O2 + NADH + (CH3)3N -> H2O + NAD + (CH3)3NO  (cytosol)
   Genes: CU928158_2_2674
Subsystem: trimethylamine degradation

1. N,N,N-trimethylamine,NADPH:oxygen oxidoreductase (N-oxide-forming), EC 1.14.13.8
   O2 + NADH + (CH3)3N -> H2O + NAD + (CH3)3NO  (cytosol)
   Genes: CU928158_2_2674
Subsystem: PWY-8292

1. D-glycero-beta-D-manno-heptose-7-phosphate aldose-ketose-isomerase, EC 5.3.1.28
   Sedoheptulose7-phosphate <-> D-Glycero-D-manno-heptose7-phosphate  (cytosol)
   Genes: CU928158_2_231 or CU928158_2_4114
Subsystem: GDP-D-glycero-alpha-D-manno-heptose biosynthesis

1. FMNH2:NAD+ oxidoreductase, EC 1.5.1.39
   2 H+ + NADH + FMN -> NAD + FMNH2  (cytosol)
   Genes: CU928158_2_1006 or CU928158_2_3451 or CU928158_2_925
Subsystem: dibenzothiophene desulfurization

1. mycothiol:NAD+ oxidoreductase, EC 1.8.1.15
   NAD + 2 Mycothiol <-> H+ + NADH + Mycothione  (cytosol)
   Genes: CU928158_2_3323
2. mycothiol:NADP+ oxidoreductase, EC 1.8.1.15
   NADP + 2 Mycothiol <-> H+ + NADPH + Mycothione  (cytosol)
   Genes: CU928158_2_3323
Subsystem: mycothiol oxidation

1. alpha-D-mannosyl-3-phosphoglycerate phosphohydrolase, EC 3.1.3.70
   H2O + 2-(alpha-D-Mannosyl)-3-phosphoglycerate -> Phosphate + H+ + alpha-Mannosylglycerate  (cytosol)
   Genes: CU928158_2_1833
Subsystem: mannosylglycerate biosynthesis I

1. rxn04782, EC 4.2.1.155
   H+ + 3-Oxopropanoate -> CO2 + Acetaldehyde  (cytosol)
   Genes: CU928158_2_1509
Subsystem: methylthiopropanoate degradation I (cleavage)

1. L-2,4-diaminobutyrate:2-oxoglutarate 4-aminotransferase, EC 2.6.1.76
   L-Glutamate + L-Aspartate4-semialdehyde <-> 2-Oxoglutarate + L-2,4-Diaminobutyrate  (cytosol)
   Genes: CU928158_2_2876 or CU928158_2_381
Subsystem: pyoverdine I biosynthesis

1. L-2,4-diaminobutyrate:2-oxoglutarate 4-aminotransferase, EC 2.6.1.76
   L-Glutamate + L-Aspartate4-semialdehyde <-> 2-Oxoglutarate + L-2,4-Diaminobutyrate  (cytosol)
   Genes: CU928158_2_2876 or CU928158_2_381
Subsystem: rhizobactin 1021 biosynthesis

1. L-2,4-diaminobutyrate:2-oxoglutarate 4-aminotransferase, EC 2.6.1.76
   L-Glutamate + L-Aspartate4-semialdehyde <-> 2-Oxoglutarate + L-2,4-Diaminobutyrate  (cytosol)
   Genes: CU928158_2_2876 or CU928158_2_381
Subsystem: ectoine degradation

1. L-2,4-diaminobutyrate:2-oxoglutarate 4-aminotransferase, EC 2.6.1.76
   L-Glutamate + L-Aspartate4-semialdehyde <-> 2-Oxoglutarate + L-2,4-Diaminobutyrate  (cytosol)
   Genes: CU928158_2_2876 or CU928158_2_381
Subsystem: baumannoferrin biosynthesis

1. sulfoacetaldehyde:NAD+ oxidoreductase, EC 1.2.1.73
   H2O + NAD + Sulfoacetaldehyde <-> 2 H+ + NADH + Sulfoacetate  (cytosol)
   Genes: CU928158_2_1459 or CU928158_2_2914 or CU928158_2_382
Subsystem: sulfoacetaldehyde degradation II

1. carbamate hydro-lyase, EC 3.5.1.110, 4.2.1.104
   2 H+ + Carbamate <-> CO2 + NH3  (cytosol)
Subsystem: cyanuric acid degradation II

1. carbamate hydro-lyase, EC 3.5.1.110, 4.2.1.104
   2 H+ + Carbamate <-> CO2 + NH3  (cytosol)
Subsystem: cyanuric acid degradation I

1. carbamate hydro-lyase, EC 3.5.1.110, 4.2.1.104
   2 H+ + Carbamate <-> CO2 + NH3  (cytosol)
2. 3-hydroxypropionate:NADP+ oxidoreductase, EC 1.1.1.298
   H+ + NADPH + 3-Oxopropanoate -> NADP + Hydracrylic acid  (cytosol)
   Genes: CU928158_2_1446
Subsystem: uracil degradation III

1. gamma-glutamyl-gamma aminobutyric acid dehydrogenase, EC 1.2.1.99
   H2O + NADP + gamma-glutamyl-gamma-butyraldehyde -> 2 H+ + NADPH + gamma-Glutamyl-GABA  (cytosol)
   Genes: CU928158_2_1428 or CU928158_2_1459 or CU928158_2_1518 or CU928158_2_2914 or CU928158_2_3404 or CU928158_2_382
Subsystem: putrescine degradation II

1. Acetyl-CoA carbon-dioxide ligase, EC 2.1.3.15
   Acetyl-CoA + carboxybiotin -> Malonyl-CoA + BIOT  (cytosol)
   Genes: CU928158_2_200 and CU928158_2_784
2. Acetyl-CoA:carbon-dioxide ligase (ADP-forming), EC 2.1.3.15
   Acetyl-CoA + Carboxybiotin-carboxyl-carrier protein -> Malonyl-CoA + Holo-[carboxylase]  (cytosol)
   Genes: CU928158_2_200 and CU928158_2_784
Subsystem: candicidin biosynthesis

1. Malonyl-CoA:[acyl-carrier-protein] S-malonyltransferase, EC 2.3.1.39
   Malonyl-CoA + ACP -> CoA + Malonyl-acyl-carrierprotein-  (cytosol)
   Genes: CU928158_2_1190 or CU928158_2_1736 or CU928158_2_42
Subsystem: bryostatin biosynthesis

1. Malonyl-CoA:[acyl-carrier-protein] S-malonyltransferase, EC 2.3.1.39
   Malonyl-CoA + ACP -> CoA + Malonyl-acyl-carrierprotein-  (cytosol)
   Genes: CU928158_2_1190 or CU928158_2_1736 or CU928158_2_42
Subsystem: pederin biosynthesis

1. Malonyl-CoA:[acyl-carrier-protein] S-malonyltransferase, EC 2.3.1.39
   Malonyl-CoA + ACP -> CoA + Malonyl-acyl-carrierprotein-  (cytosol)
   Genes: CU928158_2_1190 or CU928158_2_1736 or CU928158_2_42
Subsystem: PWY-8438

1. arsenite transporter via uniport
   Arsenite [cytosol] <-> Arsenite [extracellular space]
   Genes: CU928158_2_3326 or CU928158_2_813
Subsystem: arsenate detoxification III

1. L-Glutamate:ferredoxin oxidoreductase (transaminating), EC 1.4.7.1
   2 H+ + 2-Oxoglutarate + L-Glutamine + 2 Reducedferredoxin -> 2 L-Glutamate + 2 Oxidizedferredoxin  (cytosol)
   Genes: CU928158_2_3034
Subsystem: L-glutamate biosynthesis V

1. Acyl-CoA hydrolase, EC 3.1.2.20
   H2O + Acyl-CoA -> 2 H+ + CoA + Carboxylic acid  (cytosol)
   Genes: CU928158_2_2434 or CU928158_2_3495 or CU928158_2_505
Subsystem: acyl-CoA hydrolysis

1. ferrocytochrome-b:nitrate oxidoreductase, EC 1.9.6.1
   Nitrate + 2 Ferrocytochrome b -> H2O + Nitrite + 2 Ferricytochrome b  (cytosol)
   Genes: CU928158_2_2178 or CU928158_2_2181
2. Ferrocytochrome:nitrate oxidoreductase, EC 1.9.6.1
   2 H+ + Nitrate + 2 Ferrocytochrome -> H2O + Nitrite + 2 Ferricytochrome  (cytosol)
   Genes: CU928158_2_2178 or CU928158_2_2181
Subsystem: nitrate reduction IV (dissimilatory)

1. 2-chlorobenzoate,NADH:oxygen oxidoreductase (1,2-hydroxylating, dechlorinating, decarboxylating), EC 1.14.12.13
   H+ + O2 + NADH + 2-Chlorobenzoate <-> CO2 + NAD + Catechol + Cl-  (cytosol)
   Genes: CU928158_2_1391
Subsystem: 2-chlorobenzoate degradation

1. Ferredoxin:NADP+ oxidoreductase, EC 1.18.1.2
   H+ + NADP + 2 Reducedferredoxin -> NADPH + 2 Oxidizedferredoxin  (cytosol)
   Genes: CU928158_2_3635
Subsystem: photosynthesis light reactions

1. Ferredoxin:NADP+ oxidoreductase, EC 1.18.1.2
   H+ + NADP + 2 Reducedferredoxin -> NADPH + 2 Oxidizedferredoxin  (cytosol)
   Genes: CU928158_2_3635
Subsystem: NADPH to cytochrome c oxidase via plastocyanin

1. pyruvate ferredoxin oxidoreductase, EC 1.2.7.1
   H+ + CO2 + Acetyl-CoA + 2 Reducedferredoxin <-> Pyruvate + CoA + 2 Oxidizedferredoxin  (cytosol)
Subsystem: PWY-8275

1. pyruvate ferredoxin oxidoreductase, EC 1.2.7.1
   H+ + CO2 + Acetyl-CoA + 2 Reducedferredoxin <-> Pyruvate + CoA + 2 Oxidizedferredoxin  (cytosol)
Subsystem: PYR-ACCOA-FROX

1. [Acyl-carrier-protein] 4'-pantetheine-phosphohydrolase, EC 3.1.4.14
   H2O + ACP -> H+ + Phosphopantetheine + apo-ACP  (cytosol)
   Genes: CU928158_2_2490
2. CoA:apo-[acyl-carrier-protein] pantetheinephosphotransferase, EC 2.7.8.7
   CoA + apo-ACP <-> H+ + Adenosine 3-5-bisphosphate + ACP  (cytosol)
   Genes: CU928158_2_3297 or CU928158_2_466
Subsystem: acyl carrier protein metabolism

1. CoA:apo-[acyl-carrier-protein] pantetheinephosphotransferase, EC 2.7.8.7
   CoA + apo-ACP <-> H+ + Adenosine 3-5-bisphosphate + ACP  (cytosol)
   Genes: CU928158_2_3297 or CU928158_2_466
Subsystem: acyl carrier protein activation

1. CoA:apo-[acyl-carrier-protein] pantetheinephosphotransferase, EC 2.7.8.7
   CoA + apo-ACP <-> H+ + Adenosine 3-5-bisphosphate + ACP  (cytosol)
   Genes: CU928158_2_3297 or CU928158_2_466
Subsystem: petrobactin biosynthesis

1. (3R)-3-Hydroxyacyl-CoA:NADP+ oxidoreductase, EC 1.1.1.36
   NADP + (R)-3-Hydroxyacyl-CoA <-> H+ + NADPH + 3-Oxoacyl-CoA  (cytosol)
   Genes: CU928158_2_3448 or CU928158_2_760
Subsystem: very long chain fatty acid biosynthesis I

1. Rubredoxin:NAD+ oxidoreductase, EC 1.18.1.3
   H+ + NAD + 2 Reduced rubredoxin <-> NADH + 2 Oxidized rubredoxin  (cytosol)
   Genes: CU928158_2_1393
2. Ferredoxin:NAD oxidoreductase, EC 1.18.1.3
   H+ + NAD + 2 Reducedferredoxin -> NADH + 2 Oxidizedferredoxin  (cytosol)
   Genes: CU928158_2_1393
Subsystem: FD-NADH-OXIDO

1. NADH:ubiquinone oxidoreductase, EC 1.6.5.9
   H+ + NADH + Q -> NAD + QH2  (cytosol)
   Genes: ((CU928158_2_817 or CU928158_2_824) and CU928158_2_818 and CU928158_2_819 and CU928158_2_820 and CU928158_2_821 and CU928158_2_822 and CU928158_2_823 and CU928158_2_825 and CU928158_2_827 and CU928158_2_828) or CU928158_2_2361
2. ubiquinol oxidase (H+-transporting), EC 7.1.1.3
   5 H+ [cytosol] + O2 [cytosol] + 2 Ubiquinol-8 [cytosol] -> 2 H2O [cytosol] + 5 H+ [extracellular space] + 2 Ubiquinone-8 [cytosol]
   Genes: (CU928158_2_1103 or CU928158_2_2253 or CU928158_2_2455) and (CU928158_2_1104 or CU928158_2_2252)
Subsystem: NADH to cytochrome bo oxidase electron transfer II

1. NADH:ubiquinone oxidoreductase, EC 1.6.5.9
   H+ + NADH + Q -> NAD + QH2  (cytosol)
   Genes: ((CU928158_2_817 or CU928158_2_824) and CU928158_2_818 and CU928158_2_819 and CU928158_2_820 and CU928158_2_821 and CU928158_2_822 and CU928158_2_823 and CU928158_2_825 and CU928158_2_827 and CU928158_2_828) or CU928158_2_2361
2. ubiquinol oxidase, EC 7.1.1.7
   4 H+ [cytosol] + O2 [cytosol] + 2 Ubiquinol-8 [cytosol] -> 2 H2O [cytosol] + 4 H+ [extracellular space] + 2 Ubiquinone-8 [cytosol]
   Genes: (CU928158_2_1103 or CU928158_2_2253) and (CU928158_2_1104 or CU928158_2_2252)
Subsystem: NADH to cytochrome bd oxidase electron transfer II

1. NADH:ubiquinone oxidoreductase, EC 1.6.5.9
   H+ + NADH + Q -> NAD + QH2  (cytosol)
   Genes: ((CU928158_2_817 or CU928158_2_824) and CU928158_2_818 and CU928158_2_819 and CU928158_2_820 and CU928158_2_821 and CU928158_2_822 and CU928158_2_823 and CU928158_2_825 and CU928158_2_827 and CU928158_2_828) or CU928158_2_2361
2. NarA, EC 1.7.5.1
   Nitrate + Ubiquinol-8 -> H2O + Nitrite + Ubiquinone-8  (cytosol)
   Genes: CU928158_2_1634 and CU928158_2_1636 and CU928158_2_1637
Subsystem: nitrate reduction VIIIb (dissimilatory)